Gut microbiome atlas model msp_0133: Phenylalanine metabolism
Organism: Coprococcus sp. 2789STDY5608819 / [Clostridium] sp. CAG:264 (metagenomic species pangenome msp_0133)
13 reactions.
The model file names no subsystems; reactions are grouped by the subsystem or pathway that their identifiers have in BiGG, VMH, KEGG or MetaCyc, so a group may be only a fragment of its pathway.

1. acetaldehyde:NAD+ oxidoreductase (CoA-acetylating) (rxn00171), EC 1.2.1.10
   NAD + CoA + Acetaldehyde -> NADH + Acetyl-CoA + H+  (cytosol)

2. L-Phenylalanine:2-oxoglutarate aminotransferase (rxn00493), EC 2.6.1.1, 2.6.1.1, 2.6.1.9, 2.6.1.5, 2.6.1.57, 2.6.1.58, 2.6.1.9
   2-Oxoglutarate + L-Phenylalanine <-> L-Glutamate + Phenylpyruvate  (cytosol)

3. 4-hydroxy-2-oxopentanoate pyruvate-lyase (rxn00540), EC 4.1.3.39
   Pyruvate + Acetaldehyde <-> 4-Hydroxy-2-oxovalerate  (cytosol)

4. Succinyl-CoA:acetyl-CoA C-acyltransferase (rxn00598), EC 2.3.1.16, 2.3.1.174
   CoA + 3-Oxoadipyl-CoA -> Acetyl-CoA + Succinyl-CoA  (cytosol)

5. N-Benzoylglycine amidohydrolase (rxn01037), EC 3.5.1.32
   H2O + Hippurate <-> Glycine + Benzoate  (cytosol)

6. S-Adenosyl-L-methionine:caffeoyl-CoA 3-O-methyltransferase (rxn01426), EC 2.1.1.104
   S-Adenosyl-L-methionine + Caffeoyl-CoA -> S-Adenosyl-homocysteine + H+ + Feruloyl-CoA  (cytosol)

7. Phenylpropanoate:NAD+ delta2-oxidoreductase (rxn01610), EC 1.3.1.31
   NADH + H+ + (E)-Cinnamate -> NAD + Phenylpropanoate  (cytosol)

8. 3-phenylpropanoate,NADH:oxygen oxidoreductase (2,3-hydroxylating) (rxn04597), EC 1.14.12.19, 1.14.12.-
   NADH + O2 + H+ + Phenylpropanoate -> NAD + cis-3-(3-carboxyethyl)-3,5-cyclohexadiene-1,2-diol  (cytosol)

9. Phenylglyoxylate:NAD+ oxidoreductase (rxn01772), EC 1.2.1.58
   NAD + CoA + Benzoylformate -> NADH + CO2 + Benzoyl-CoA  (cytosol)

10. Phenylacetate:CoA ligase (rxn01842), EC 6.2.1.30
   ATP + CoA + PACT -> PPi + AMP + Phenylacetyl-CoA  (cytosol)

11. trans-Cinnamate,NADH:oxygen oxidoreductase (2,3-hydroxylating) (rxn04598), EC 1.14.12.19, 1.14.12.-
   NADH + O2 + H+ + (E)-Cinnamate -> NAD + cis-3-(3-Carboxyethenyl)-3,5-cyclohexadiene-1,2-diol  (cytosol)

12. (S)-3-hydroxyacyl-CoA:NAD+ oxidoreductase (rxn04750), EC 1.1.1.35
   NADH + H+ + 3-Oxoadipyl-CoA -> NAD + (3S)-3-Hydroxyadipyl-CoA  (cytosol)

13. (3S)-3-hydroxyacyl-CoA hydro-lyase (rxn04751), EC 4.2.1.17
   H2O + 5-Carboxy-2-pentenoyl-CoA -> (3S)-3-Hydroxyadipyl-CoA  (cytosol)